A KEGG organism pathway
Organism: Vibrio cholerae O49 1154-74 (Prokaryotes > Bacteria > other Gammaproteobacteria > Vibrio)
Derived from the reference map by orthology, which does not show that the pathway is active here.

## Reactions
  Acetyl-CoA <=> Acetoacetyl-CoA. 2 Acetyl-CoA <=> CoA + Acetoacetyl-CoA (R00238, EC 2.3.1.9). Catalysed by acetyl-CoA C-acetyltransferase: VAA049_2258.
  Succinate semialdehyde => Succinate. Succinate semialdehyde + NAD+ + H2O <=> Succinate + NADH + H+ (R00713, EC 1.2.1.16). Catalysed by succinate-semialdehyde dehydrogenase / glutarate-semialdehyde dehydrogenase: VAA049_1068.
  Succinate semialdehyde => Succinate. Succinate semialdehyde + NADP+ + H2O <=> Succinate + NADPH + H+ (R00714, EC 1.2.1.16, 1.2.1.79). Catalysed by succinate-semialdehyde dehydrogenase / glutarate-semialdehyde dehydrogenase: VAA049_1068.
  Acetoacetate => Acetoacetyl-CoA. ATP + Acetoacetate + CoA <=> AMP + Diphosphate + Acetoacetyl-CoA (R01357, EC 6.2.1.16). Catalysed by acetoacetyl-CoA synthetase: VAA049_2145.
  Succinate <=> Fumarate. Quinone + Succinate <=> Hydroquinone + Fumarate (R02164, EC 1.3.5.1). Catalysed by succinate dehydrogenase flavoprotein subunit: sdhA (VAA049_792); succinate dehydrogenase iron-sulfur subunit: VAA049_793; succinate dehydrogenase cytochrome b subunit: sdhC (VAA049_790); succinate dehydrogenase membrane anchor subunit: sdhD (VAA049_791); succinate dehydrogenase flavoprotein subunit: frdA (VAA049_246); succinate dehydrogenase iron-sulfur subunit: VAA049_245; succinate dehydrogenase subunit C: VAA049_244; succinate dehydrogenase subunit D: VAA049_243.
  Pyruvate => Acetyl-CoA. Acetyl-CoA + Formate <=> CoA + Pyruvate (R00212, EC 2.3.1.54). Catalysed by formate C-acetyltransferase: pflB (VAA049_1006).
  Pyruvate => (S)-2-Acetolactate. (S)-2-Acetolactate + CO2 <=> 2 Pyruvate (R00226, EC 2.2.1.6). Catalysed by acetolactate synthase I/II/III large subunit: alsS (VAA049_1217), ilvB (VAA049_20), ilvB (VAA049_414); acetolactate synthase I/III small subunit: ilvN (VAA049_415); acetolactate synthase II small subunit: VAA049_19.
  (S)-2-Acetolactate => (R)-Acetoin. (S)-2-Acetolactate <=> (R)-Acetoin + CO2 (R02948, EC 4.1.1.5). Catalysed by acetolactate decarboxylase: budA (VAA049_1218).
  Diacetyl => (S)-Acetoin. Diacetyl + NADH + H+ <=> (S)-Acetoin + NAD+ (R09078, EC 1.1.1.304). Catalysed by meso-butanediol dehydrogenase / (S,S)-butanediol dehydrogenase / diacetyl reductase: VAA049_1216.
  (S)-Acetoin <=> (S,S)-Butane-2,3-diol. (S,S)-Butane-2,3-diol + NAD+ <=> (S)-Acetoin + NADH + H+ (R03707, EC 1.1.1.76). Catalysed by meso-butanediol dehydrogenase / (S,S)-butanediol dehydrogenase / diacetyl reductase: VAA049_1216.
  Pyruvate => Acetyl-CoA. 2 Reduced ferredoxin + Acetyl-CoA + CO2 + 2 H+ <=> 2 Oxidized ferredoxin + Pyruvate + CoA (R01196, EC 1.2.7.1). Catalysed by pyruvate-ferredoxin/flavodoxin oxidoreductase: nifJ (VAA049_2414).
  Butanal => Butanoyl-CoA. Butanal + CoA + NAD+ <=> Butanoyl-CoA + NADH + H+ (R01172, EC 1.2.1.10). Catalysed by acetaldehyde dehydrogenase / alcohol dehydrogenase: VAA049_847.
  Crotonoyl-CoA => Butanoyl-CoA. Butanoyl-CoA + NAD+ <=> Crotonoyl-CoA + NADH + H+ (R01171, EC 1.3.1.44). Catalysed by enoyl-[acyl-carrier protein] reductase / trans-2-enoyl-CoA reductase (NAD+): VAA049_1072, VAA049_2180.
  Crotonoyl-CoA <=> (S)-3-Hydroxybutanoyl-CoA. (S)-3-Hydroxybutanoyl-CoA <=> Crotonoyl-CoA + H2O (R03026, EC 4.2.1.17). Catalysed by 3-hydroxyacyl-CoA dehydrogenase / enoyl-CoA hydratase / 3-hydroxybutyryl-CoA epimerase: fadJ (VAA049_2705); 3-hydroxyacyl-CoA dehydrogenase / enoyl-CoA hydratase / 3-hydroxybutyryl-CoA epimerase / enoyl-CoA isomerase: fadB (VAA049_3547).
  (S)-3-Hydroxybutanoyl-CoA <=> Acetoacetyl-CoA. (S)-3-Hydroxybutanoyl-CoA + NAD+ <=> Acetoacetyl-CoA + NADH + H+ (R01975, EC 1.1.1.35). Catalysed by 3-hydroxyacyl-CoA dehydrogenase / enoyl-CoA hydratase / 3-hydroxybutyryl-CoA epimerase: fadJ; 3-hydroxyacyl-CoA dehydrogenase / enoyl-CoA hydratase / 3-hydroxybutyryl-CoA epimerase / enoyl-CoA isomerase: fadB.
  (S)-3-Hydroxybutanoyl-CoA <=> (R)-3-Hydroxybutanoyl-CoA (R03276, EC 5.1.2.3). Catalysed by 3-hydroxyacyl-CoA dehydrogenase / enoyl-CoA hydratase / 3-hydroxybutyryl-CoA epimerase: fadJ; 3-hydroxyacyl-CoA dehydrogenase / enoyl-CoA hydratase / 3-hydroxybutyryl-CoA epimerase / enoyl-CoA isomerase: fadB.
  (R)-3-Hydroxybutanoyl-CoA <=> Acetoacetyl-CoA. (R)-3-Hydroxybutanoyl-CoA + NADP+ <=> Acetoacetyl-CoA + NADPH + H+ (R01977, EC 1.1.1.36). Catalysed by acetoacetyl-CoA reductase: phbB (VAA049_2257).
  (R)-3-Hydroxybutanoyl-CoA <=> Poly-beta-hydroxybutyrate. n (R)-3-Hydroxybutanoyl-CoA <=> Poly-beta-hydroxybutyrate + n CoA (R04254, EC 2.3.1.304). Catalysed by poly[(R)-3-hydroxyalkanoate] polymerase subunit PhaC: phaC (VAA049_2260).
  Glutaconyl-1-CoA => Crotonoyl-CoA. Glutaconyl-1-CoA <=> Crotonoyl-CoA + CO2 (R03028, EC 1.3.8.6, 7.2.4.5). Catalysed by carboxybiotin decarboxylase: VAA049_2907, VAA049_3137.
  meso-2,3-Butanediol <=> (R)-Acetoin. meso-2,3-Butanediol + NAD+ <=> (R)-Acetoin + NADH + H+ (R10505, EC 1.1.1.-). Catalysed by meso-butanediol dehydrogenase / (S,S)-butanediol dehydrogenase / diacetyl reductase: VAA049_1216.

## Compounds on the reference map, across all species
Pyruvate; Acetyl-CoA; L-Glutamate; 2-Oxoglutarate; Succinate; Succinyl-CoA; Fumarate; Methanol; Butanoyl-CoA; Acetoacetate; Acetone; Succinate semialdehyde; Butanoic acid; Acetoacetyl-CoA; 4-Aminobutanoate; (S)-3-Hydroxy-3-methylglutaryl-CoA; (R)-Malate; Diacetyl; (R)-Acetoin; Crotonoyl-CoA; 4-Hydroxybutanoic acid; (R)-3-Hydroxybutanoate; (S)-3-Hydroxybutanoyl-CoA; Maleic acid; Butanal; (S)-Acetoin; Propan-2-ol; Vinylacetyl-CoA; Glutaconyl-1-CoA; Butanoylphosphate; 2-Hydroxyglutarate; (R,R)-Butane-2,3-diol; (S,S)-Butane-2,3-diol; 2-Hydroxyglutaryl-CoA; (R)-3-Hydroxybutanoyl-CoA; (R)-3-((R)-3-Hydroxybutanoyloxy)butanoate; (S)-2-Acetolactate; 1-Butanol; Poly-beta-hydroxybutyrate; 3-Butynoate; 3-Butyn-1-al; 3-Butyn-1-ol; 4-Hydroxybutyryl-CoA; Methyl acetate; meso-2,3-Butanediol; Propane; Butane

The pathway described above: Butanoate metabolism - Vibrio cholerae O49 1154-74
KEGG pathway vcx00650
Class: Metabolism > Carbohydrate metabolism

## Related pathways
  Glycolysis / Gluconeogenesis; Citrate cycle (TCA cycle); Alanine, aspartate and glutamate metabolism; Arginine and proline metabolism; Pyruvate metabolism; Vitamin B6 metabolism
